Terpenoid backbone biosynthesis in Stoquefichus massiliensis AP9
Subsystem of AGORA 1.03 Stoquefichus massiliensis AP9, a genome-scale metabolic model of Stoquefichus massiliensis AP9. It holds 14 reactions and 8 genes.

1. 1-deoxy-D-xylulose 5-phosphate synthase, EC 2.2.1.7
   Glyceraldehyde 3-phosphate + H+ + pyruvate -> CO2 + 1-deoxy-D-xylulose 5-phosphate  (cytosol)
   Genes: g.208018.CDS.2318

2. 1-deoxy-D-xylulose reductoisomerase, reversible
   1-deoxy-D-xylulose 5-phosphate + H+ + NADPH <-> 2-C-methyl-D-erythritol 4-phosphate + NADP+  (cytosol)
   Genes: g.208018.CDS.2670

3. 2-C-methyl-D-erythritol 4-phosphate cytidylyltransferase, EC 2.7.7.60
   2-C-methyl-D-erythritol 4-phosphate + CTP + H+ -> 4-(cytidine 5-diphospho)-2-C-methyl-D-erythritol + Diphosphate  (cytosol)
   Genes: g.208018.CDS.2857

4. 4-(cytidine 5-diphospho)-2-C-methyl-D-erythritol kinase, EC 2.7.1.148
   4-(cytidine 5-diphospho)-2-C-methyl-D-erythritol + ATP -> 2-phospho-4-(cytidine 5-diphospho)-2-C-methyl-D-erythritol + ADP + H+  (cytosol)
   Genes: g.208018.CDS.1124

5. 2-C-methyl-D-erythritol 2,4-cyclodiphosphate synthase, EC 4.6.1.12
   2-phospho-4-(cytidine 5-diphospho)-2-C-methyl-D-erythritol -> 2-C-methyl-D-erythritol 2,4-cyclodiphosphate + CMP  (cytosol)
   Genes: g.208018.CDS.3186

6. 2C-methyl-D-erythritol 2,4 cyclodiphosphate dehydratase
   2-C-methyl-D-erythritol 2,4-cyclodiphosphate + NADH -> 1-hydroxy-2-methyl-2-(E)-butenyl 4-diphosphate + H2O + NAD+  (cytosol)
   Genes: g.208018.CDS.1710

7. 1-hydroxy-2-methyl-2-(E)-butenyl 4-diphosphate reductase (dmpp), EC 1.17.1.2
   1-hydroxy-2-methyl-2-(E)-butenyl 4-diphosphate + H+ + NADH -> Dimethylallyl diphosphate + H2O + NAD+  (cytosol)
   Genes: g.208018.CDS.1128

8. 4-hydroxy-3-methylbut-2-enyl diphosphate reductase (NADP), reversible
   1-hydroxy-2-methyl-2-(E)-butenyl 4-diphosphate + H+ + NADPH <-> Dimethylallyl diphosphate + H2O + NADP+  (cytosol)
   Genes: g.208018.CDS.1128

9. 1-hydroxy-2-methyl-2-(E)-butenyl 4-diphosphate reductase (ipdp), EC 1.17.1.2
   1-hydroxy-2-methyl-2-(E)-butenyl 4-diphosphate + H+ + NADH -> H2O + Isopentenyl diphosphate + NAD+  (cytosol)
   Genes: g.208018.CDS.1128

10. geranylgeranyltranstransferase, EC 2.5.1.81
   2-trans,6-trans,10-trans-geranylgeranyl diphosphate(3-) + Isopentenyl diphosphate -> all-trans-Pentaprenyl diphosphate + Diphosphate  (cytosol)
   Genes: g.208018.CDS.140

11. trans-pentaprenyltranstransferase, EC 2.5.1.-
   Isopentenyl diphosphate + all-trans-Pentaprenyl diphosphate -> all-trans-Hexaprenyl diphosphate + Diphosphate  (cytosol)
   Genes: g.208018.CDS.140

12. trans-hexaprenyltranstransferase, EC 2.5.1.-
   all-trans-Hexaprenyl diphosphate + Isopentenyl diphosphate -> all-trans-Heptaprenyl diphosphate + Diphosphate  (cytosol)
   Genes: unknown gene and g.208018.CDS.140

13. all-trans-Heptaprenyltransferase
   all-trans-Heptaprenyl diphosphate + Isopentenyl diphosphate -> all-trans-Octaprenyl diphosphate + Diphosphate  (cytosol)
   Genes: unknown gene

14. isopentenyl-diphosphateNAD(P)+ oxidoreductase
   1-hydroxy-2-methyl-2-(E)-butenyl 4-diphosphate + H+ + NADPH -> H2O + Isopentenyl diphosphate + NADP+  (cytosol)
   Genes: g.208018.CDS.1128